Reactions with no subsystem in Prevotella intermedia
Subsystem of 28131.19 (emmamglass/ProbioticsAndWomensHealth), a genome-scale metabolic model of Prevotella intermedia. It holds 94 reactions and 75 genes.
Gene identifiers with a prefix, such as afla:FHG64_01435, appear to be sequence matches in KEGG and can belong to other species.

- N-Acetylmuramoyl-Ala + H2O <-> N-Acetyl-D-muramoate + L-Alanine in the cytosol. N-Acetylmuramoyl-Ala amidohydrolase (EC 3.5.1.28), encoded by afla:FHG64_01435 or aso:SFBmNL_00249 or pit:PIN17_A1880 or ocb:CV093_18635 or cno:NT01CX_2157 or btw:BF38_3086 or lys:LBYS11_15145.
- 0.5 L-Alanine + 0.25 L-Arginine + 0.5 L-Asparagine + 0.5 L-Aspartate + 0.05 L-Cysteine + 0.25 L-Glutamine + 0.5 L-Glutamate + 0.5 Glycine + 0.05 L-Histidine + 0.5 L-Isoleucine + 0.5 L-Leucine + 0.5 L-Lysine + 0.25 L-Methionine + 0.5 L-Phenylalanine + 0.25 L-Proline + 0.5 L-Serine + 0.5 L-Threonine + 0.05 L-Tryptophan + 0.25 L-Tyrosine + 0.5 L-Valine + H2O + 20 ATP -> Protein biosynthesis + 20 ADP + 20 Phosphate in the cytosol. Protein biosynthesis, no gene assigned.
- 0.4 Protein biosynthesis + 0.15 RNA transcription + 0.05 DNA replication + 0.05 Lipid + 0.2 Cell Wall polymer + 0.2 Cofactor Pool + 20 H2O + 20 ATP -> Biomass + 20 ADP + 20 Phosphate in the cytosol. Biomass Reaction, no gene assigned.
- Selenomethionine + H2O + ATP <-> Se-Adenosylselenomethionine + Phosphate + PPi + H+ in the cytosol. Atp:L-Selenomethione S-Adenosyltransferase (EC 2.5.1.6), encoded by pit:PIN17_A0652.
- H2S + 3 H2O + NADP <-> Sulfite + NADPH + 5 H+ in the cytosol. Hydrogen Sulfide Nadp Oxidoreductase, encoded by rpc:RPC_0660 or kur:ASO14_1318.
- H2S2O3 + O-Acetyl-L-serine + trdrd <-> Acetate + H+ + Sulfite + L-Cysteine + trdox in the cytosol. O3-Acetyl-L-serine acetate-lyase (adding hydrogen sulfide) (EC 2.5.1.47, 2.5.1.49), encoded by pfla:Pflav_073950.
- APS + trdrd <-> AMP + H+ + Sulfite + trdox in the cytosol. Amp,Sulfite:Thioredoxin-Disulfide Oxidoreductase(Adenosine-5'-Phosphosulfate-Forming) (EC 1.8.4.10), no gene assigned.
- 4 Cytochrome c2+ + O2 + 4 H+ <-> 4 Cytochrome c3+ + 2 H2O in the cytosol. Cytochrome C Oxidase (EC 1.7.2.1, 1.9.3.1), encoded by hhy:Halhy_4875 or buo:BRPE64_ACDS02060.
- NAD + 4-(Phosphonooxy)-threonine -> NADH + CO2 + 3-Amino-2-oxopropyl phosphate in the cytosol. 4-(phosphonooxy)threonine:NAD oxidoreductase (EC 1.1.1.262), encoded by rhj:HZY79_12550 or pit:PIN17_A1189.
- N-Acetyl-beta-D-glucosamine + ATP <-> 2-acetamido-2-deoxy-1-O-phosphonato-alpha-D-glucopyranose + ADP + H+ in the cytosol. ATP:N-acetyl-D-glucosamine 1-phosphotransferase (EC 2.7.1.162), encoded by pit:PIN17_A1299 or neo:CYG48_15155.
- D-Glucuronyl-N-acetyl-1,3-beta-D-galactosaminylproteoglycan + UDP-N-acetyl-D-galactosamine <-> N-Acetyl-beta-D-galactosaminyl-1,4-beta-D-glucuronyl-N-acetyl-1,3- beta-D-galactosaminylproteoglycan + UDP in the cytosol. Udp-N-Acetyl-D-Galactosamine:D-Glucuronyl-N-Acetyl-1,3-Beta-D-Galactosaminylproteoglycan Beta-1,4-N-Acetylgalactosaminyltransferase (EC 2.4.1.175), encoded by this:HZT40_01845 or this:HZT40_01820.
- Adenosine 3-5-bisphosphate + H2O -> Phosphate + AMP in the cytosol. 3'(2'),5'-BISPHOSPHATE-NUCLEOTIDASE-RXN (EC 3.1.3.7), encoded by dal:Dalk_2742 or kst:KSMBR1_2007 or pit:PIN17_0349.
- 2 S + Protein N6-(octanoyl)lysine + S-Adenosyl-L-methionine <-> 5'-Deoxyadenosine + Protein N6-(lipoyl)lysine + L-Methionine + H+ in the cytosol. Protein N6 Octanoyl Lysine Sulfur Sulfurtransferase, encoded by pit:PIN17_0297.
- Succinyl-CoA + CO2 + H+ + Reducedferredoxin <-> CoA + 2-Oxoglutarate + Oxidizedferredoxin in the cytosol. 2-oxoglutarate synthase (EC 1.2.7.3), encoded by pit:PIN17_A0728 or pit:PIN17_A1364 or het:BBW65_02570 or pit:PIN17_A1363 or pit:PIN17_A1365 or pit:PIN17_A0727 or pfus:ADJ77_03670.
- 2 H+ + 2 Reducedferredoxin <-> H2 + 2 Oxidizedferredoxin in the cytosol. (FeFe)-hydrogenase (EC 1.12.7.2, 1.12.99.-), encoded by mfo:Metfor_0144 or atm:ANT_22050.
- Neurosporene + H2 -> zeta-Carotene in the cytosol. Zeta Carotene Hydrogen Donor Oxygen Oxidoreductase, encoded by pcag:NCTC12856_01447.
- neryl cation <-> alpha-terpinyl cation + H2 in the cytosol. RXN-11281, no gene assigned.
- Isopentenyldiphosphate + DMAPP + H2 <-> PPi + 4 H+ + neryl diphosphate in the cytosol. RXN-11289, no gene assigned.
- neryl diphosphate + 3 H+ <-> neryl cation + PPi in the cytosol. RXN-11280, no gene assigned.
- alpha-terpinyl cation <-> H+ + (-)-beta-Phellandrene in the cytosol. RXN-11287, no gene assigned.
- Monocarboxylic acid amide + H2O <-> Carboxylic acid + NH3 in the cytosol. Monocarboxylic acid amide amidohydrolase (EC 3.5.1.4), encoded by lagg:B0E33_10030.
- Starch <-> Dextrin in the cytosol. Alpha-Amylase, Amy3, Putative / 1,4-Alpha-D-Glucan Glucanohydrolase, Putative (EC 3.2.1.1), encoded by pit:PIN17_A0177 or pit:PIN17_A1290 or gct:GC56T3_2854.
- 2 GTP <-> 2 PPi + 2 H+ + cdiGMP in the cytosol. Pled (EC 2.7.7.65), encoded by cpi:Cpin_4850 or pek:FFJ24_001360 or acaa:ACAN_0617 or tjr:TherJR_1765 or dwd:DSCW_34400 or pdc:CDIF630_00650 or gsb:GSUB_10625.
- cdiGMP + H2O <-> 5'-Phosphoguanylyl(3'->5')guanosine + H+ in the cytosol. Phosphodiesterase (Misleading) (EC 3.1.4.52), encoded by vqi:CCZ37_04540 or vcz:VAB027_2299.
- ATP + Adenylylselenate <-> 3'-Phosphoadenylylselenate + ADP + H+ in the cytosol. ATP:adenylylsulfate 3'-phosphotransferase (EC 2.7.1.25), encoded by alus:STSP2_00020 or aol:S58_11700 or nwi:Nwi_2764 or nde:NIDE0411 or psv:PVLB_04345.
- tRNA uridine + C15812 + ATP <-> tRNA containing s2U + C15811 + PPi + AMP in the cytosol. [enzyme]-S-sulfanylcysteine:tRNA-uridine sulfurtransferase(ATP-hydrolysing) (EC 2.8.1.4), encoded by btho:Btheta7330_03208.
- Acyl-[acyl-carrier protein] + NADP <-> trans-2,3-Dehydroacyl-[acyl-carrier protein] + NADPH + H+ in the cytosol. 1.3.1.10-RXN (EC 1.3.1.104, 1.3.1.39), encoded by pit:PIN17_A1071.
- Dihydrolipoamide + NAD <-> Lipoamide + NADH + H+ in the cytosol. Dihydrolipoamide Dehydrogenase (EC 1.8.1.4), encoded by pit:PIN17_A1430.
- H+ + 3-Methyl-2-oxobutanoate + Lipoamide -> S-(2-Methylpropionyl)-dihydrolipoamide + CO2 in the cytosol. 3-Methyl-2-Oxobutanoate:Lipoamide Oxidoreductase(Decarboxylating And Acceptor-2-Methylpropanoylating) (EC 1.2.4.4), encoded by stq:Spith_2022.
- 2-Oxo-3-methylvalerate + H+ + Lipoamide <-> S-(2-Methylbutanoyl)-dihydrolipoamide + CO2 in the cytosol. 2-oxoisovalerate dehydrogenase, putative / 3-methyl-2-oxobutanoate dehydrogenase, putative / branched-chain alpha-keto acid dehydrogenase E1 alpha subunit, putative (EC 1.2.4.4), encoded by stq:Spith_2022.
- 37 1-4-Dihydroxy-2-naphthoate + 14 Farnesylfarnesylgeraniol <-> 27 CO2 + 14 PPi + 135 H+ + 47 2dmmq7 in the cytosol. R05617_c, encoded by pit:PIN17_A1490.
- tRNA with a 3' cytidine + CTP <-> tRNA with a 3' CC + PPi + H+ in the cytosol. CTP:tRNA cytidylyltransferase (EC 2.7.7.72), encoded by gfo:GFO_2283.
- tRNA with a 3' CC + ATP <-> tRNA with a 3' CCA end + PPi + H+ in the cytosol. ATP:tRNA adenylyltransferase (EC 2.7.7.72), encoded by gfo:GFO_2283.
- Base Q + tRNA guanine <-> tRNA queuine + Guanine in the cytosol. tRNA-guanine:queuine tRNA-ribosyltransferase (EC 2.4.2.29), encoded by psf:PSE_3210 or pit:PIN17_A1479.
- dTDPglucose <-> dTDP-galactose in the cytosol. dTDPglucose 4-epimerase (EC 5.1.3.2), encoded by bvs:BARVI_07710 or pit:PIN17_A1184.
- ATP + D-Fructose <-> ADP + H+ + D-fructose-6-phosphate in the cytosol. Fructokinase (EC 2.7.1.1, 2.7.1.4), encoded by pit:PIN17_A0136.
- (2Z,6Z,10Z,14Z,18Z,22Z,26Z,30Z,34E,38E)-3,7,11,15,19,23,27,31,35,39,43-undecamethyltetratetraconta-2,6,10,14,18,22,26,30,34,38,42-undecaen-1-yl phosphate + UDP-glucose <-> alpha-D-Glucopyranosyl-diphospho-ditrans,octacis-undecaprenol + UMP in the cytosol. UDP-glucose:ditrans,octacis-undecaprenyl-phosphate glucose phosphotransferase (EC 2.7.8.31), encoded by bbt:BBta_1068 or bic:LMTR13_09660.
- H2O + NAD + UDP-glucose -> NADH + 4 H+ + UDPglucuronate in the cytosol. Udp Glucose Nad 6 Oxidoreductase, encoded by pit:PIN17_A1258.
- N-Acetyl-beta-D-galactosaminyl-(1->4)-beta-D- glucuronosylproteoglycan + UDPglucuronate <-> beta-D-Glucuronosyl-(1->3)-N-acetyl-beta-D-galactosaminyl-(1->4)- beta-D-glucuronosylproteoglycan + UDP in the cytosol. Alpha-D-Glucuronate:N-Acetyl-Beta-D-Galactosaminyl-(1->4)-Beta-D-Glucuronosyl-Proteoglycan 3-Beta-Glucuronosyltransferase (EC 2.4.1.226), encoded by this:HZT40_01845 or this:HZT40_01820.
- D-GlcA-beta-(1->2)-D-Man-alpha-(1->3)-D-Glc-beta-(1->4)-D-Glc-alpha-1-diphospho-ditrans,octacis-undecaprenol + GDP-mannose <-> D-Man-beta-(1,4)- GlcA-beta-(1,2)-D-Man-alpha-(1,3)-D-Glc-beta-(1,4)-Glc-alpha-1-diphosphoundecaprenol + GDP in the cytosol. GDP-mannose:GlcA-beta-(1->2)-D-Man-alpha-(1->3)-D-Glc-beta-(1->4)-D-Glc-alpha-1-diphospho-ditrans,octacis-undecaprenol 4-beta-mannosyltransferase (EC 2.4.1.251), encoded by mik:FOE78_04005.
- 2-Dehydro-D-galactonate + NADP <-> 2,5-diketo-D-gluconate + NADPH + H+ in the cytosol. 2-dehydro-L-idonate:NADP+ 5-oxidoreductase (EC 1.1.1.274), encoded by toh:BCB71_00235.
- H+ + 5 PRPP + 3 Quinolinate -> 6 PPi + 13 CO + 3 Nicotinate ribonucleotide in the cytosol. Nicotinate Nucleotide Pyrophosphate Phosphoribosyltransferase Carboxylating, encoded by pit:PIN17_A1852.
- Purine + Ribose 1-phosphate -> Nebularine + Phosphate in the cytosol. Purine-Nucleoside:Phosphate Ribosyltransferase (EC 2.4.2.1), encoded by pit:PIN17_A1802.
- dATP + 0.5 dCTP + TTP + 0.5 dGTP + 4 ATP + H2O -> DNA replication + 4 ADP + 4 Phosphate + PPi in the cytosol. DNA replication, no gene assigned.
- CDP-1,2-ditetradecanoylglycerol + H2O <-> CMP + H+ + 1,2-ditetradecanoyl-sn-glycerol 3-phosphate in the cytosol. CDP-Diacylglycerol pyrophostatase (n-C14:0) (EC 3.6.1.26), no gene assigned.
- 1-tetradecanoyl-sn-glycerol 3-phosphate + H+ + Myristoyl-ACP <-> 1,2-ditetradecanoyl-sn-glycerol 3-phosphate + ACP in the cytosol. 1-tetradecanoyl-sn-glycerol 3-phosphate O-acyltransferase (n-C14:0) (EC 2.3.1.51), no gene assigned.
- Glycerol-3-phosphate + Myristoyl-ACP <-> ACP + 1-tetradecanoyl-sn-glycerol 3-phosphate in the cytosol. glycerol-3-phosphate acyltransferase (C14:0) (EC 2.3.1.15), no gene assigned.
- 1,2-Diacyl-sn-glycerol ditetradecanoyl + ATP <-> ADP + 1,2-ditetradecanoyl-sn-glycerol 3-phosphate in the cytosol. diacylglycerol kinase (n-C14:0) (EC 2.7.1.107), no gene assigned.
- Homocitrate <-> Homoisocitrate in the cytosol. (R)-2-hydroxybutane-1,2,4-tricarboxylate hydro-lyase [(1R,2S)-1-hydroxybutane-1,2,4-tricarboxylate-forming] (EC 4.2.1.114), no gene assigned.
- 16 NADPH + Acetyl-CoA + 23 H+ + 8 Malonyl-CoA -> ocdca + 7 H2O + 16 NADP + 9 CoA + 8 CO2 in the cytosol. B-Ketoacyl Synthetase (Octadecanoate), no gene assigned.
- 2-octadecanoyl-sn-glycerol 3-phosphate + H2O <-> 2 H+ + Glycerol-3-phosphate + ocdca in the cytosol. Lysophospholipase L2 (2-acylglycerophosphotidate, n-C18:0) (EC 3.1.1.5), no gene assigned.
- H2O + 2-hexadecanoyl-sn-glycerol 3-phosphate <-> 2 H+ + Glycerol-3-phosphate + Palmitate in the cytosol. Lysophospholipase L2 (2-acylglycerophosphotidate, n-C16:0) (EC 3.1.1.5), no gene assigned.
- Glycerol-3-phosphate + CDP-1,2-dihexadecanoylglycerol <-> CMP + Phosphatidylglycerophosphate dihexadecanoyl in the cytosol. Phosphatidylglycerol synthase (n-C16:0) (EC 2.7.8.5), no gene assigned.
- 0.005 Phosphatidylglycerophosphate ditetradecanoyl + 0.005 Phosphatidylglycerophosphate dihexadecanoyl + 0.005 Phosphatidylglycerol dioctadecanoyl + 0.005 Diglucosyl-1,2 dipalmitoylglycerol + 0.005 Diglucosyl-1,2 dimyristoylglycerol + 0.005 Monoglucosyl-1,2 dipalmitoylglycerol + 0.005 Monoglucosyl-1,2 dimyristoylglycerol -> Lipid in the cytosol. Lipid composition, no gene assigned.
- Glycerol-3-phosphate + CDP-1,2-ditetradecanoylglycerol <-> CMP + Phosphatidylglycerophosphate ditetradecanoyl in the cytosol. Phosphatidylglycerol synthase (n-C14:0) (EC 2.7.8.5), no gene assigned.
- Glycerol-3-phosphate + ALPHA-D-GLUCOSE <-> D-glucose-6-phosphate + Glycerol in the cytosol. Sn Glycerol 3 Phosphate D Glucose 6 Phosphotransferase, no gene assigned.
- 2 Phosphatidylglycerol dioctadecanoyl <-> cardiolipin tetraoctadecanoyl + Glycerol in the cytosol. cardiolipin synthase (periplasmic, n-C18:0), no gene assigned.
- cardiolipin tetraoctadecanoyl + H2O <-> 1,2-dioctadecanoyl-sn-glycerol 3-phosphate + Phosphatidylglycerol dioctadecanoyl in the cytosol. cardiolipin hydrolase (periplasm, n-C18:0), no gene assigned.
- H2O + 1,2-dioctadecanoyl-sn-glycerol 3-phosphate <-> H+ + ocdca + 2-octadecanoyl-sn-glycerol 3-phosphate in the cytosol. Phospholipase A1 (phosphatidate, n-C18:0) (periplasm) (EC 3.1.1.32), no gene assigned.
- 1,2-dihexadecanoyl-sn-glycerol 3-phosphate + H2O <-> 2-hexadecanoyl-sn-glycerol 3-phosphate + H+ + Palmitate in the cytosol. Phospholipase A1 (phosphatidate, n-C16:0) (periplasm) (EC 3.1.1.32), no gene assigned.
- Mevalonic acid + GTP <-> 5-phosphomevalonate + GDP + H+ in the cytosol. mevalonate kinase (gtp), no gene assigned.
- Undecaprenyl-diphospho-N-acetylmuramoyl-(N-acetylglucosamine)-L-alanyl-gamma-D-glutamyl-L-lysyl-D-alanyl-D-alanine + Undecaprenyl-diphospho-N-acetylmuramoyl--N-acetylglucosamine-L-ala-D-glu-meso-2-6-diaminopimeloyl-D-ala-D-ala + 4 ATP + H2O -> generic peptidoglycan (mass) + Bactoprenyl diphosphate + 0.5 D-Alanine + 4 ADP + 4 Phosphate in the cytosol. Peptidoglycan synthesis, no gene assigned.
- 0.05 Teichoic acid + 1.5 generic peptidoglycan (mass) -> Cell Wall polymer in the cytosol. Gram positive cell wall biosynthesis, no gene assigned.
- H2O + ATP + CO2 + Dimethylacryloyl-CoA -> 3-Methylglutaconyl-CoA + ADP + Phosphate + 2 H+ in the cytosol. rxn11036, no gene assigned.
- 2-Aceto-2-hydroxybutanoate + NADPH + H+ <-> H2O + NADP + 3MOP in the cytosol. Lumped Isoleucine Synthesis (EC 1.1.1.86, 4.2.1.9), no gene assigned.
- O2 + 2 Nitrite -> 2 H+ + 2 Nitrate in the cytosol. nitrite oxidase, no gene assigned.
- 3 Nitrite <-> H2O + H+ + Nitrate + 2 NO in the cytosol. Nitrite:Nitrite Oxidoreductase (EC 1.7.6.1), no gene assigned.
- 3 Reduced-flavodoxins + 4 O2 + 2 L-Arginine + 4 H+ <-> 2 NO + 3 Oxidized-flavodoxins + 4 H2O + 2 Citrulline in the cytosol. rxn40643_c (EC 1.14.14.47), no gene assigned.
- NADPH + 2 O2 + 2 NO -> NADP + H+ + 2 Nitrate in the cytosol. nitric oxide, NADPH2:oxygen oxidoreductase (EC 1.14.12.17), no gene assigned.
- 1,2-Diacyl-sn-glycerol dihexadecanoyl + ATP <-> ADP + 1,2-dihexadecanoyl-sn-glycerol 3-phosphate in the cytosol. diacylglycerol kinase (n-C16:0) (EC 2.7.1.107), no gene assigned.
- CDP-1,2-dihexadecanoylglycerol + H2O <-> CMP + H+ + 1,2-dihexadecanoyl-sn-glycerol 3-phosphate in the cytosol. CDP-Diacylglycerol pyrophostatase (n-C16:0) (EC 3.6.1.26), no gene assigned.
- NADP + H+ + Fenchyl alcohol <-> NADPH + (R)-(+)-Citronellal in the cytosol. alcohol dehydrogenase [NAD(P)+] (EC 1.1.1.71), no gene assigned.
- (R)-(+)-Citronellal + H2O + NADP <-> NADPH + Decanoate in the cytosol. Aldehyde Dehydrogenase [Nad(P)+] (EC 1.2.1.5), no gene assigned.
- CDPglycerol + N-Acetyl-beta-D-mannosaminyl-1,4-N-acetyl-D- glucosaminyldiphosphoundecaprenol -> Teichoic acid + CMP in the cytosol. Teichoic acid biosynthesis, no gene assigned.
- O2 + 2 H+ + ABEE + NADH-P-OR-NOP <-> p-Aminophenol + H2O + CO2 + NAD(P)+ in the cytosol. 4-Aminobenzoate Hydroxylase (EC 1.14.13.27), no gene assigned.
- 5 NADH + PPi + AMP + 6 Acetyl-CoA + 6 H+ + 5 FADH2 -> 5 H2O + ATP + 5 NAD + 6 CoA + 5 FAD + ddca in the cytosol. Fatty acid oxidation (Dodecanoate, Lauric Acid, C12:0), no gene assigned.
- 3 Na+ [extracellular] + H2O [extracellular] + ATP [cytosol] + 2 K+ [extracellular] <-> 2 K+ [cytosol] + 3 Na+ [cytosol] + ADP [cytosol] + Phosphate [cytosol] + H+ [cytosol]. Sodium Pump (EC 3.6.3.9, 7.2.2.l), no gene assigned.
- ProtoporphyrinogenIX <-> 6 H+ + Protoporphyrin in the cytosol. protoporphyrinogen oxidase anaerobic, no gene assigned.
- 3 Fumarate + ProtoporphyrinogenIX <-> 3 Succinate + Protoporphyrin in the cytosol. protoporphyrinogen oxidase (anaerobic) (EC 1.3.3.4), no gene assigned.
- CTP + Sedoheptulose7-phosphate <-> H+ + CDP + Sedoheptulose 1,7-bisphosphate in the cytosol. CTP:Sedoheptulose 7-phosphate 1-phosphotransferase (EC 2.7.1.11), no gene assigned.
- 7 NADH + PPi + AMP + 8 Acetyl-CoA + 8 H+ + 7 FADH2 -> 7 H2O + ATP + 7 NAD + 8 CoA + 7 FAD + Palmitate in the cytosol. Fatty acid oxidation (n-C16:0), no gene assigned.
- 0.5 CTP + 0.5 UTP + 2 ATP + 0.5 GTP + H2O -> RNA transcription + 2 ADP + 2 Phosphate + PPi in the cytosol. RNA transcription, no gene assigned.
- H2O + 5-Methyltetrahydrofolate -> 4 H+ + 10-Formyltetrahydrofolate in the cytosol. Methenyltetrahydrofolate cyclohydrolase (EC 3.5.4.9), no gene assigned.
- ATP + NH3 + L-Aspartate -> L-Asparagine + ADP + Phosphate + H+ in the cytosol. L-Aspartate:ammonia ligase (ADP-forming) (EC 6.3.1.4), no gene assigned.
- UDP-glucose + 1,2-Diacyl-sn-glycerol dihexadecanoyl <-> UDP + Monoglucosyl-1,2 dipalmitoylglycerol in the cytosol. palmitoyl-UDP-glucosyltransferase (monoglucosyl), no gene assigned.
- Monoglucosyl-1,2 dipalmitoylglycerol + UDP-glucose <-> Diglucosyl-1,2 dipalmitoylglycerol + UDP in the cytosol. palmitoyl-UDP-glucosyltransferase (diglucosyl), no gene assigned.
- 0.005 BIOT + 0.005 PAN + 0.005 Pyridoxol + 0.005 Folate + 0.005 Nicotinamide + 0.005 ABEE + 0.005 Riboflavin + 0.005 Thiamin + 0.005 Co2+ + 0.005 Mn2+ + 0.005 Mg + 0.005 Na+ + 0.005 Ca2+ + 0.005 Fe2+ + 0.005 K+ + 0.005 Cl- + 0.005 Acetyl-CoA + 0.0005 CoA + 0.0005 FAD + 0.005 NAD + 0.005 NADH + 0.005 NADP + 0.005 NADPH + 0.005 ATP + 0.005 ADP + 0.5 Phosphate + 0.005 PPi + 0.005 GTP + 0.005 GDP -> Cofactor Pool in the cytosol. Cofactor Pool, no gene assigned.
- UDP-glucose + 1,2-Diacyl-sn-glycerol ditetradecanoyl <-> UDP + Monoglucosyl-1,2 dimyristoylglycerol in the cytosol. myristoyl-UDP-glucosyltransferase (monoglucosyl), no gene assigned.
- Monoglucosyl-1,2 dimyristoylglycerol + UDP-glucose <-> Diglucosyl-1,2 dimyristoylglycerol + UDP in the cytosol. myristoyl-UDP-glucosyltransferase (diglucosyl), no gene assigned.
- D-Glucose + Galactose -> LACT + H2O in the cytosol. B-Galactosidase (EC 3.2.1.108, 3.2.1.23), encoded by lrs:PX52LOC_03356 or wfu:AXE80_07980 or alus:STSP2_02529 or pru:PRU_1522.
- [Protein]-L-serine + UDP-N-acetylglucosamine <-> [Protein]-3-O-(N-acetyl-D-glucosaminyl)-L-serine + UDP in the cytosol. UDP-N-acetyl-D-glucosamine:protein-O-beta-N-acetyl-D-glucosaminyl transferase (EC 2.4.1.255), encoded by puf:UFO1_2904.
- [Protein]-3-O-(N-acetyl-D-glucosaminyl)-L-serine + H2O <-> [Protein]-L-serine + N-Acetyl-D-glucosamine in the cytosol. [protein]-3-O-(N-acetyl-D-glucosaminyl)-L-serine N-acetylglucosaminyl hydrolase (EC 3.2.1.169), no gene assigned.
- Cyanoglycoside + H2O <-> Cyanohydrin + D-Glucose in the cytosol. Cyanoglycoside glucohydrolase (EC 3.2.1.21), encoded by lxy:O159_27230.
- UDP-glucose + Cyanohydrin <-> UDP + Cyanoglycoside in the cytosol. UDPglucose:(S)-4-hydroxymandelonitrile beta-D-glucosyltransferase (EC 2.4.1.178, 2.4.1.63, 2.4.1.85), no gene assigned.